CoA synthesis in Bifidobacterium longum E18
Subsystem of AGORA2 Bifidobacterium longum E18, a genome-scale metabolic model of Bifidobacterium longum E18, version 2.01. It holds 7 reactions and 5 genes.

1. acyl-carrier protein synthase (ACPS1), EC 2.7.8.7
   apoprotein + CoA -> acyl carrier protein + H+ + adenosine 3,5-bismonophosphate(4-)  (cytosol)

2. 2 dehydropantoate 2 reductase (DPRr), EC 1.1.1.169
   2-Dehydropantoate + H+ + NADPH <-> NADP+ + (R)-Pantoate  (cytosol)
   Genes: 1322347.3.peg.112 or 1322347.3.peg.114

3. Pantothenate Kinase (PNTK), EC 2.7.1.33
   ATP + (R)-Pantothenate -> D-4-Phosphopantothenate + ADP + H+  (cytosol)
   Genes: 1322347.3.peg.475

4. Phosphopantothenate-Cysteine Ligase (PPNCL3), EC 6.3.2.-, 6.3.2.5
   D-4-Phosphopantothenate + ATP + L-cysteine -> N-((R)-4-Phosphopantothenoyl)-L-cysteine + AMP + H+ + Diphosphate  (cytosol)

5. Phosphopantothenoylcysteine Decarboxylase (PPCDC), EC 4.1.1.36
   N-((R)-4-Phosphopantothenoyl)-L-cysteine + H+ -> CO2 + Pantetheine 4-phosphate  (cytosol)

6. Phosphopantetheine Adenylyltransferase (Ec 2.7.7.3) (PTPAT)
   ATP + H+ + Pantetheine 4-phosphate -> Dephospho-CoA + Diphosphate  (cytosol)
   Genes: 1322347.3.peg.330

7. Dephospho Coenzyme A Kinase (DPCOAK), EC 2.7.1.24
   ATP + Dephospho-CoA -> ADP + CoA + H+  (cytosol)
   Genes: 1322347.3.peg.666

Genes: 1322347.3.peg.666, 1322347.3.peg.112, 1322347.3.peg.114, 1322347.3.peg.475, 1322347.3.peg.330